Transport [c, e] in Saccharomyces cerevisiae S288C
Subsystem of The Consensus Genome-Scale Metabolic Model of Yeast (hongzhonglu/digital_cell_course), a genome-scale metabolic model of Saccharomyces cerevisiae S288C. It holds 184 reactions and 79 genes.

1. (R,R)-butanediol transport
   (R,R)-2,3-butanediol [cytoplasm] <=> (R,R)-2,3-butanediol [extracellular]
   Evidence: PMID 10938079

2. 2-methylbutyl transport
   2-methylbutyl acetate [cytoplasm] => 2-methylbutyl acetate [extracellular]
   Evidence: PMID 10653746

3. 4-aminobutyrate transport
   gamma-aminobutyrate [extracellular] + H+ [extracellular] => gamma-aminobutyrate [cytoplasm] + H+ [cytoplasm]
   Genes: UGA4 or PUT4

4. 5-formyltetrahydrofolic acid transport
   5-formyltetrahydrofolic acid [extracellular] <=> 5-formyltetrahydrofolic acid [cytoplasm]
   Evidence: PMID 8573145

5. acetic ester transport
   ethyl acetate [cytoplasm] => ethyl acetate [extracellular]
   Evidence: PMID 10653746

6. allantoin uniport
   allantoin [extracellular] => allantoin [cytoplasm]
   Genes: DAL4

7. ammonia transport
   ammonium [extracellular] <=> ammonium [cytoplasm]
   Genes: ATO3 or MEP1 or MEP2 or MEP3
   Evidence: PMID 12966084

8. D-fructose transport
   D-fructose [extracellular] => D-fructose [cytoplasm]
   Genes: HXT15 or HXT7 or HXT6 or HXT3 or HXT13 or HXT10 or HXT4 or HXT1 or HXT5 or HXT8 or HXT9 or HXT16 or HXT2 or HXT17 or HXT11
   Note: equation curated (Issue #332)

9. D-mannose transport
   D-mannose [extracellular] + H+ [extracellular] => D-mannose [cytoplasm] + H+ [cytoplasm]
   Genes: HXT15 or HXT7 or HXT1 or HXT6 or HXT3 or HXT13 or HXT10 or HXT5 or HXT8 or HXT9 or HXT16 or HXT17 or HXT11

10. ethanolamine transport
   ethanolamine [extracellular] <=> ethanolamine [cytoplasm]
   Genes: HNM1
   Evidence: PMID 15201274

11. folic acid transport
   folate [extracellular] <=> folate [cytoplasm]
   Evidence: PMID 15215118

12. glucose transport
   D-glucose [extracellular] => D-glucose [cytoplasm]
   Genes: HXT15 or MPH2 or HXT7 or HXT6 or HXT3 or STL1 or HXT13 or HXT10 or HXT4 or HXT1 or HXT5 or HXT8 or HXT9 or HXT16 or MPH3 or GAL2 or HXT2 or HXT17 or HXT11 or CIN10
   Evidence: PMID 10618490

13. glycerol transport
   glycerol [extracellular] + H+ [extracellular] => glycerol [cytoplasm] + H+ [cytoplasm]
   Genes: STL1 or GUP1 or GUP2
   Evidence: PMID 15703210, 21623372

14. glycine transport
   H+ [extracellular] + L-glycine [extracellular] <=> H+ [cytoplasm] + L-glycine [cytoplasm]
   Genes: AGP1 or GAP1 or TAT2 or PUT4 or DIP5
   Evidence: PMID 9573211

15. inositol transport
   H+ [extracellular] + myo-inositol [extracellular] => H+ [cytoplasm] + myo-inositol [cytoplasm]
   Genes: ITR1 or ITR2

16. iron (II) transport
   iron(2+) [extracellular] => iron(2+) [cytoplasm]
   Genes: FET4 or FET3
   Evidence: PMID 9115232

17. isoamyl acetate transport
   isoamyl acetate [cytoplasm] => isoamyl acetate [extracellular]
   Evidence: PMID 10653746

18. isobutyl acetate transport
   isobutyl acetate [cytoplasm] => isobutyl acetate [extracellular]
   Evidence: PMID 10653746

19. L-alanine transport
   H+ [extracellular] + L-alanine [extracellular] <=> H+ [cytoplasm] + L-alanine [cytoplasm]
   Genes: AGP1 or GAP1 or PUT4 or DIP5
   Evidence: PMID 7495881, 9489675

20. L-arganine transport
   H+ [extracellular] + L-arginine [extracellular] <=> H+ [cytoplasm] + L-arginine [cytoplasm]
   Genes: CAN1 or GAP1 or ALP1

21. L-asparagine transport
   H+ [extracellular] + L-asparagine [extracellular] <=> H+ [cytoplasm] + L-asparagine [cytoplasm]
   Genes: AGP1 or GNP1 or GAP1 or DIP5
   Evidence: PMID 8660458

22. L-aspartate transport
   H+ [extracellular] + L-aspartate [extracellular] <=> H+ [cytoplasm] + L-aspartate [cytoplasm]
   Genes: AGP3 or GAP1 or DIP5

23. L-carnitine transport
   (R)-carnitine [extracellular] <=> (R)-carnitine [cytoplasm]
   Genes: AGP2

24. L-cystine transport
   H+ [extracellular] + L-cysteine [extracellular] <=> H+ [cytoplasm] + L-cysteine [cytoplasm]
   Genes: BAP2 or TAT1 or AGP1 or BAP3 or GNP1 or GAP1 or TAT2
   Evidence: PMID 9573211

25. L-glutamate transport
   H+ [extracellular] + L-glutamate [extracellular] <=> H+ [cytoplasm] + L-glutamate [cytoplasm]
   Genes: AGP1 or AGP3 or GAP1 or DIP5

26. L-glutamine transport
   H+ [extracellular] + L-glutamine [extracellular] <=> H+ [cytoplasm] + L-glutamine [cytoplasm]
   Genes: AGP1 or GNP1 or GAP1 or DIP5

27. L-leucine transport
   H+ [extracellular] + L-leucine [extracellular] <=> H+ [cytoplasm] + L-leucine [cytoplasm]
   Genes: BAP2 or TAT1 or AGP1 or BAP3 or GNP1 or GAP1

28. L-methionine transport
   H+ [extracellular] + L-methionine [extracellular] <=> H+ [cytoplasm] + L-methionine [cytoplasm]
   Genes: BAP2 or AGP1 or BAP3 or GNP1 or MUP1 or MUP3 or GAP1

29. L-proline transport
   H+ [extracellular] + L-proline [extracellular] <=> H+ [cytoplasm] + L-proline [cytoplasm]
   Genes: GAP1 or PUT4

30. L-serine transport
   H+ [extracellular] + L-serine [extracellular] <=> H+ [cytoplasm] + L-serine [cytoplasm]
   Genes: AGP1 or GNP1 or AGP3 or GAP1 or DIP5 or TMS1

31. L-threonine transport
   H+ [extracellular] + L-threonine [extracellular] <=> H+ [cytoplasm] + L-threonine [cytoplasm]
   Genes: AGP1 or GNP1 or GAP1
   Evidence: PMID 9489675

32. phenethyl acetate transport
   phenethyl acetate [cytoplasm] => phenethyl acetate [extracellular]
   Evidence: PMID 10653746

33. phosphate transport
   H+ [extracellular] + phosphate [extracellular] <=> H+ [cytoplasm] + phosphate [cytoplasm]
   Genes: PHO89 or PHO87 or PHO90 or PHO84 or PHO91

34. potassium transport
   H+ [extracellular] + potassium [extracellular] <=> H+ [cytoplasm] + potassium [cytoplasm]
   Genes: NHX1 or TRK1
   Evidence: PMID 3043197

35. putrescine transport
   H+ [cytoplasm] + putrescine [extracellular] <=> H+ [extracellular] + putrescine [cytoplasm]
   Genes: TPO1 or TPO4
   Evidence: PMID 9920864

36. sodium proton antiporter
   H+ [extracellular] + sodium [cytoplasm] <=> H+ [cytoplasm] + sodium [extracellular]
   Genes: NHX1 or NHA1

37. spermidine transport
   H+ [cytoplasm] + spermidine [extracellular] <=> H+ [extracellular] + spermidine [cytoplasm]
   Genes: AGP2 or DUR3 or GAP1 or TPO1 or TPO4 or SAM3
   Evidence: PMID 17218313, 9920864

38. spermine transport
   H+ [cytoplasm] + spermine [extracellular] <=> H+ [extracellular] + spermine [cytoplasm]
   Genes: TPO2 or TPO1 or TPO4 or TPO3
   Evidence: PMID 9920864

39. sulfate uniport
   sulphate [extracellular] => sulphate [cytoplasm]
   Genes: SUL1 or SUL2

40. taurine transport
   taurine [cytoplasm] <=> taurine [extracellular]
   Evidence: PMID 8293962

41. water diffusion
   H2O [extracellular] <=> H2O [cytoplasm]
   Genes: AQY2 or AQY1
   Evidence: PMID 9765289

42. 2-isopropylmalate transport
   2-isopropylmalate [cytoplasm] <=> 2-isopropylmalate [extracellular]

43. 2-methyl-1-butanol transport
   2-methylbutanol [cytoplasm] <=> 2-methylbutanol [extracellular]

44. 2-methylbutanal transport
   2-methylbutanal [cytoplasm] <=> 2-methylbutanal [extracellular]

45. 2-methylpropanal transport
   isobutyraldehyde [cytoplasm] <=> isobutyraldehyde [extracellular]

46. 2-phenylethanol transport
   2-phenylethanol [extracellular] <=> 2-phenylethanol [cytoplasm]

47. 3-methyl-oxopentanoate trasport
   (S)-3-methyl-2-oxopentanoate [extracellular] <=> (S)-3-methyl-2-oxopentanoate [cytoplasm]

48. 3-methylbutanal transport
   3-methylbutanal [cytoplasm] <=> 3-methylbutanal [extracellular]
   Note: MetaNetX ID curated (PR #220)

49. 4-aminobenzoate transport
   4-aminobenzoate [cytoplasm] <=> 4-aminobenzoate [extracellular]

50. 7,8-diaminononanoate transport
   7,8-diaminononanoate [extracellular] <=> 7,8-diaminononanoate [cytoplasm]

51. acetaldehyde transport
   acetaldehyde [extracellular] <=> acetaldehyde [cytoplasm]

52. citrate transport
   citrate [extracellular] <=> citrate [cytoplasm]

53. CO2 transport
   CO2 [cytoplasm] <=> CO2 [extracellular]

54. D-glucosamine 6-phosphate uniport
   alpha-D-glucosamine 6-phosphate [extracellular] <=> alpha-D-glucosamine 6-phosphate [cytoplasm]

55. deoxyadenosine transport
   2'-deoxyadenosine [extracellular] => 2'-deoxyadenosine [cytoplasm]

56. deoxycytidine transport
   deoxycytidine [extracellular] => deoxycytidine [cytoplasm]

57. deoxyguanosine transport
   2'-deoxyguanosine [extracellular] => 2'-deoxyguanosine [cytoplasm]

58. deoxyinosine transport
   2'-deoxyinosine [extracellular] => 2'-deoxyinosine [cytoplasm]

59. dTTP uniport
   dTTP [extracellular] <=> dTTP [cytoplasm]

60. ethanol transport
   ethanol [cytoplasm] <=> ethanol [extracellular]

61. myristate (n-C14:0) transport
   myristate [extracellular] <=> myristate [cytoplasm]

62. formate transport
   fumarate [extracellular] <=> fumarate [cytoplasm]

63. glycoaldehyde transport
   glycolaldehyde [extracellular] <=> glycolaldehyde [cytoplasm]

64. guanosine transport
   guanosine [extracellular] => guanosine [cytoplasm]

65. H+ diffusion
   H+ [extracellular] => H+ [cytoplasm]

66. hypoxanthine transport
   hypoxanthine [extracellular] <=> hypoxanthine [cytoplasm]

67. indole-3-acetaldehyde transport
   indol-3-ylacetaldehyde [cytoplasm] <=> indol-3-ylacetaldehyde [extracellular]

68. inosine transport
   inosine [extracellular] => inosine [cytoplasm]

69. isoamyl alcohol transport
   isoamylol [cytoplasm] <=> isoamylol [extracellular]

70. isobutyl alcohol transport
   isobutanol [cytoplasm] <=> isobutanol [extracellular]

71. L-arabinitol transport
   L-arabinitol [extracellular] <=> L-arabinitol [cytoplasm]

72. L-homoserine transport
   L-homoserine [extracellular] <=> L-homoserine [cytoplasm]

73. L-malate transport
   (S)-malate [extracellular] <=> (S)-malate [cytoplasm]

74. alpha-ketoglutarate/malate transporter
   (S)-malate [extracellular] + 2-oxoglutarate [cytoplasm] <=> (S)-malate [cytoplasm] + 2-oxoglutarate [extracellular]

75. 2-oxoglutarate transport
   2-oxoglutarate [extracellular] <=> 2-oxoglutarate [cytoplasm]

76. L-sorbose transport
   L-sorbose [extracellular] <=> L-sorbose [cytoplasm]
   Genes: HXT15 or HXT7 or HXT6 or HXT3 or HXT13 or HXT10 or HXT4 or HXT5 or HXT8 or HXT9 or HXT16 or HXT17 or HXT11

77. NMN transport
   NMN [extracellular] => NMN [cytoplasm]

78. O2 transport
   oxygen [extracellular] <=> oxygen [cytoplasm]

79. oxaloacetate transport
   oxaloacetate [cytoplasm] <=> oxaloacetate [extracellular]

80. PAP uniport
   adenosine 3',5'-bismonophosphate [extracellular] <=> adenosine 3',5'-bismonophosphate [cytoplasm]

81. phenylacetaldehyde transport
   phenylacetaldehyde [cytoplasm] <=> phenylacetaldehyde [extracellular]

82. succinate transport
   succinate [extracellular] <=> succinate [cytoplasm]

83. thymidine transport
   thymidine [extracellular] <=> thymidine [cytoplasm]

84. tryptophol transport
   tryptophol [cytoplasm] <=> tryptophol [extracellular]

85. xanthine transport
   9H-xanthine [extracellular] <=> 9H-xanthine [cytoplasm]

86. xanthosine transport
   xanthosine [extracellular] => xanthosine [cytoplasm]

87. 14-demethyllanosterol transport
   14-demethyllanosterol [extracellular] <=> 14-demethyllanosterol [cytoplasm]

88. ergosta-5,7,22,24(28)-tetraen-3beta-ol transport
   ergosta-5,7,22,24(28)-tetraen-3beta-ol [extracellular] <=> ergosta-5,7,22,24(28)-tetraen-3beta-ol [cytoplasm]

89. octanoate (n-C8:0) transport
   octanoate [extracellular] <=> octanoate [cytoplasm]

90. decanoate (n-C10:0) transport
   decanoate [extracellular] <=> decanoate [cytoplasm]

91. Sodium transport ATPase 5 (EC 3.6.3.7)
   ATP [cytoplasm] + H2O [cytoplasm] + sodium [cytoplasm] => ADP [cytoplasm] + H+ [cytoplasm] + phosphate [cytoplasm] + sodium [extracellular]
   Genes: ENA5 or ENA2 or ENA1
   Note: added after new annotation (PR #142)

92. Broad-range acid phosphatase DET1 (EC 3.1.3.-) (Decreased ergosterol transport protein 1)
   ATP [cytoplasm] + H2O [cytoplasm] + sterols [extracellular] <=> ADP [cytoplasm] + H+ [cytoplasm] + phosphate [cytoplasm] + sterols [cytoplasm]
   Genes: DET1 or YOL075C
   Note: added after new annotation (PR #142)

93. glycerol 2-phosphate(2-) transport
   glycerol 2-phosphate(2-) [extracellular] <=> glycerol 2-phosphate(2-) [cytoplasm]
   Note: added after the Biolog update (PR #149); bigg:GLYC2Ptex;glycerol 2-phosphate(2-)_P Source | MetaNetX ID curated (PR #220)

94. L-Threonine phosphate transport in via proton symport
   H+ [extracellular] + O-phospho-L-threonine [extracellular] <=> H+ [cytoplasm] + O-phospho-L-threonine [cytoplasm]
   Note: added after the Biolog update (PR #149); seed:rxn11407;O-phospho-L-threonine_P Source

95. Guanosine transport via proton symport
   H+ [extracellular] + guanosine 2'-monophosphate [extracellular] <=> H+ [cytoplasm] + guanosine 2'-monophosphate [cytoplasm]
   Note: added after the Biolog update (PR #149); guanosine 2'-monophosphate_P Source

96. Guanosine transport via proton symport(for 3'-GMP)
   H+ [extracellular] + 3'-GMP [extracellular] <=> H+ [cytoplasm] + 3'-GMP [cytoplasm]
   Note: added after the Biolog update (PR #149); 3'-GMP_P Source

97. 2-Phosphoglycolate transport in/out via proton symport
   H+ [extracellular] + 2-phosphoglycolate [extracellular] <=> H+ [cytoplasm] + 2-phosphoglycolate [cytoplasm]
   Note: added after the Biolog update (PR #149); seed:rxn05473;2-phosphoglycolate_P Source

98. cysteamine S-phosphate transport via proton symport
   cysteamine S-phosphate [extracellular] <=> cysteamine S-phosphate [cytoplasm]
   Note: added after the Biolog update (PR #149); cysteamine S-phosphate_P Source

99. 2-aminobutyrate transport
   H+ [extracellular] + 2-aminobutanoate [extracellular] <=> H+ [cytoplasm] + 2-aminobutanoate [cytoplasm]
   Note: added after the Biolog update (PR #149); 2-aminobutanoate_N Source

100. Uridine 2'-phosphate transport in via proton symport
   H+ [extracellular] + uridine 2'-phosphate [extracellular] <=> H+ [cytoplasm] + uridine 2'-phosphate [cytoplasm]
   Note: added after the Biolog update (PR #149); seed:rxn11403;uridine 2'-phosphate_P Source

101. 3'-UMP transport in via proton symport
   H+ [extracellular] + 3'-UMP [extracellular] <=> H+ [cytoplasm] + 3'-UMP [cytoplasm]
   Note: added after the Biolog update (PR #149); seed:rxn05480;3'-UMP_P Source

102. N-phosphocreatine transport
   H+ [extracellular] + N-phosphocreatine [extracellular] <=> H+ [cytoplasm] + N-phosphocreatine [cytoplasm]
   Note: added after the Biolog update (PR #149); N-phosphocreatine_P Source

103. creatinine transport
   H+ [extracellular] + creatinine [extracellular] <=> H+ [cytoplasm] + creatinine [cytoplasm]
   Note: added after the Biolog update (PR #149); N-phosphocreatine_P Source

104. L-arginine phosphate transport in/out via proton symport
   H+ [extracellular] + N(omega)-phospho-L-arginine [extracellular] <=> H+ [cytoplasm] + N(omega)-phospho-L-arginine [cytoplasm]
   Note: added after the Biolog update (PR #149); seed:rxn05502;N(omega)-phospho-L-arginine_P Source

105. Tripolyphosphate transport in via proton symport
   H+ [extracellular] + triphosphate [extracellular] <=> H+ [cytoplasm] + triphosphate [cytoplasm]
   Note: added after the Biolog update (PR #149); seed:rxn05717;triphosphate_P Source

106. Cytidine- 2'- Monophosphate transport in via proton symport
   H+ [extracellular] + cytidine 2'-phosphate [extracellular] <=> H+ [cytoplasm] + cytidine 2'-phosphate [cytoplasm]
   Note: added after the Biolog update (PR #149); seed:rxn05724;cytidine 2'-phosphate_P Source

107. 2',3'-Cyclic UMP transport in via proton symport
   H+ [extracellular] + 2',3'-cyclic UMP [extracellular] <=> H+ [cytoplasm] + 2',3'-cyclic UMP [cytoplasm]
   Note: added after the Biolog update (PR #149); seed:rxn11402;2',3'-cyclic UMP_P Source

108. 3-Sulfino-L-alanine transport via proton antiport
   H+ [extracellular] + 3-sulfino-L-alanine [extracellular] <=> H+ [cytoplasm] + 3-sulfino-L-alanine [cytoplasm]
   Note: added after the Biolog update (PR #149); seed:rxn12567;3-sulfino-L-alanine_S Source

109. 3AMP transport via diffusion (extracellular to periplasm)
   3'-AMP [extracellular] <=> 3'-AMP [cytoplasm]
   Note: added after the Biolog update (PR #149); seed:rxn07973;3'-AMP_P Source

110. Palatinose transport in via proton symport
   H+ [extracellular] + 6-O-alpha-D-glucopyranosyl-D-fructofuranose [extracellular] <=> H+ [cytoplasm] + 6-O-alpha-D-glucopyranosyl-D-fructofuranose [cytoplasm]
   Note: added after the Biolog update (PR #149); seed:rxn05629;6-O-alpha-D-glucopyranosyl-D-fructofuranose_C Source

111. Acetylcysteine transport via proton symport
   H+ [extracellular] + N-acetyl-L-cysteine [extracellular] <=> H+ [cytoplasm] + N-acetyl-L-cysteine [cytoplasm]
   Note: added after the Biolog update (PR #149); seed:rxn12528;N-acetyl-L-cysteine_S Source

112. etrathionate transport via diffusion
   tetrathionate [extracellular] <=> tetrathionate [cytoplasm]
   Note: added after the Biolog update (PR #149); bigg:TETtex;tetrathionate_S Source

113. 5-Dehydro-D-gluconate transport via proton symport
   H+ [extracellular] + 5-dehydro-D-gluconate [extracellular] <=> H+ [cytoplasm] + 5-dehydro-D-gluconate [cytoplasm]
   Note: added after the Biolog update (PR #149); rhea:28819;5-dehydro-D-gluconate_C Source

114. 2',3'-Cyclic CMP transport in via proton symport
   H+ [extracellular] + 2',3'-cyclic CMP [extracellular] <=> H+ [cytoplasm] + 2',3'-cyclic CMP [cytoplasm]
   Note: added after the Biolog update (PR #149); seed:rxn11401;2',3'-cyclic CMP_P Source

115. Methanol diffusion
   methanol [cytoplasm] => methanol [extracellular]
   Note: added after the Biolog update (PR #149); rhea:34871;methyl alpha-D-glucopyranoside_C Source

116. alpha-Methyl-D-glucoside transport via proton symport
   H+ [extracellular] + methyl alpha-D-glucopyranoside [extracellular] <=> H+ [cytoplasm] + methyl alpha-D-glucopyranoside [cytoplasm]
   Note: added after the Biolog update (PR #149); seed:rxn12524;methyl alpha-D-glucopyranoside_C Source | MetaNetX ID curated (PR #220)

117. D-tagatose uptake via diffusion
   D-tagatose [extracellular] <=> D-tagatose [cytoplasm]
   Genes: HXT15 or HXT7 or HXT6 or HXT3 or HXT13 or HXT10 or HXT4 or HXT1 or HXT5 or HXT8 or HXT9 or HXT16 or HXT2 or HXT17 or HXT11
   Note: added after the Biolog update (PR #149); D-tagatose_C Source

118. glycerol 1-phosphate transport
   glycerol 1-phosphate [extracellular] <=> glycerol 1-phosphate [cytoplasm]
   Note: added after the Biolog update (PR #149); glycerol 1-phosphate_P Source

119. D-O-Phosphoserine transport in/out via proton symport
   H+ [extracellular] + O-phosphonatooxy-D-serine(2-) [extracellular] <=> H+ [cytoplasm] + O-phosphonatooxy-D-serine(2-) [cytoplasm]
   Note: added after the Biolog update (PR #149); seed:rxn05639;O-phosphonatooxy-D-serine(2-)_P Source

120. L-Cysteate transport via proton symport
   H+ [extracellular] + L-cysteate [extracellular] <=> H+ [cytoplasm] + L-cysteate [cytoplasm]
   Note: added after the Biolog update (PR #149); seed:rxn12602;L-cysteate_S Source

121. 2-Hydroxyethanesulfonate transport via proton symport
   H+ [extracellular] + 2-hydroxyethane-1-sulfonate [extracellular] <=> H+ [cytoplasm] + 2-hydroxyethane-1-sulfonate [cytoplasm]
   Note: added after the Biolog update (PR #149); seed:rxn12535;2-hydroxyethane-1-sulfonate_S Source

122. 3-Oxalomalate transport via proton symport
   H+ [extracellular] + 3-oxalomalate(3-) [extracellular] <=> H+ [cytoplasm] + 3-oxalomalate(3-) [cytoplasm]
   Note: added after the Biolog update (PR #149); seed:rxn12545;3-oxalomalate(3-)_C Source

123. N-Acetylmethionine transport via proton symport
   H+ [extracellular] + N(alpha)-acetyl-L-methionine [extracellular] <=> H+ [cytoplasm] + N(alpha)-acetyl-L-methionine [cytoplasm]
   Note: added after the Biolog update (PR #149); seed:rxn12570;N(alpha)-acetyl-L-methionine_S Source

124. Phosphotyrosine transport via proton symport
   H+ [extracellular] + O(4)-phospho-L-tyrosine [extracellular] <=> H+ [cytoplasm] + O(4)-phospho-L-tyrosine [cytoplasm]
   Note: added after the Biolog update (PR #149); seed:rxn12580;O(4)-phospho-L-tyrosine_P Source

125. thymidine 3-monophosphate transport
   thymidine 3'-monophosphate [extracellular] <=> thymidine 3'-monophosphate [cytoplasm]
   Note: added after the Biolog update (PR #149); thymidine 3'-monophosphate_P Source

126. thymidine 5-monophosphate transport
   thymidine 5'-monophosphate [extracellular] <=> thymidine 5'-monophosphate [cytoplasm]
   Note: added after the Biolog update (PR #149); thymidine 5'-monophosphate_P Source

127. 23cGMP transport via diffusion (extracellular to periplasm)
   2',3'-cyclic GMP [extracellular] <=> 2',3'-cyclic GMP [cytoplasm]
   Note: added after the Biolog update (PR #149); seed:rxn07927;2',3'-cyclic GMP_P Source

128. D-Glycerate 2-phosphate transport in/out via proton symport
   H+ [extracellular] + 2-phospho-D-glyceric acid [extracellular] <=> 2-phospho-D-glyceric acid [cytoplasm] + H+ [cytoplasm]
   Note: added after the Biolog update (PR #149); seed:rxn05474;2-phospho-D-glyceric acid_P Source

129. 3-Phospho-D-glycerate transport in/out via proton symport
   H+ [extracellular] + 3-phosphonato-D-glycerate(3-) [extracellular] <=> 3-phosphonato-D-glycerate(3-) [cytoplasm] + H+ [cytoplasm]
   Note: added after the Biolog update (PR #149); seed:rxn05479;3-phosphonato-D-glycerate(3-)_P Source

130. D-glucose 1-phosphate transport via diffusion
   D-glucose 1-phosphate [extracellular] <=> D-glucose 1-phosphate [cytoplasm]
   Note: added after the Biolog update (PR #149); seed:rxn08545;D-glucose 1-phosphate_P Source

131. carbamoyl phosphate nuclear transport via diffusion
   carbamoyl phosphate [extracellular] <=> carbamoyl phosphate [cytoplasm]
   Note: added after the Biolog update (PR #149); seed:rxn09823;carbamoyl phosphate_P Source

132. O-Phospho-L-serine transport in via proton symport
   H+ [extracellular] + 3-phospho-serine [extracellular] <=> 3-phospho-serine [cytoplasm] + H+ [cytoplasm]
   Note: added after the Biolog update (PR #149); seed:rxn05640;3-phospho-serine_P Source

133. GMP transport via proton symport
   H+ [extracellular] + GMP [extracellular] <=> GMP [cytoplasm] + H+ [cytoplasm]
   Note: added after the Biolog update (PR #149); seed:rxn05471;GMP_P Source

134. myo-inositol phosphate transport via diffusion (extracellular to periplasm)
   myo-inositol hexakisphosphate [extracellular] <=> myo-inositol hexakisphosphate [cytoplasm]
   Note: added after the Biolog update (PR #149); seed:rxn08925;myo-inositol hexakisphosphate_P Source

135. D-glucose 6-phosphate transport
   D-glucose 6-phosphate [extracellular] <=> D-glucose 6-phosphate [cytoplasm]
   Note: added after the Biolog update (PR #149); bigg:G6Ptex;D-glucose 6-phosphate_P Source | MetaNetX ID curated (PR #220)

136. UMP transport
   UMP [extracellular] <=> UMP [cytoplasm]
   Note: added after the Biolog update (PR #149); rhea:27926;UMP_P Source

137. Phosphoenolpyruvate transport in via proton symport
   H+ [extracellular] + phosphoenolpyruvate [extracellular] <=> H+ [cytoplasm] + phosphoenolpyruvate [cytoplasm]
   Note: added after the Biolog update (PR #149); seed:rxn05630;phosphoenolpyruvate_P Source

138. Mannose 6-phosphate transport via diffusion (extracellular to periplasm)
   D-mannose 6-phosphate [extracellular] <=> D-mannose 6-phosphate [cytoplasm]
   Note: added after the Biolog update (PR #149); seed:rxn08880;D-mannose 6-phosphate_P Source

139. 6-Phospho-D-gluconate transport in/out via proton symport
   H+ [extracellular] + 6-phospho-D-gluconate [extracellular] <=> 6-phospho-D-gluconate [cytoplasm] + H+ [cytoplasm]
   Note: added after the Biolog update (PR #149); seed:rxn05482;6-phospho-D-gluconate_P Source

140. MAN1P transport in/out via proton symport
   H+ [extracellular] + D-mannose 1-phosphate [extracellular] <=> D-mannose 1-phosphate [cytoplasm] + H+ [cytoplasm]
   Note: added after the Biolog update (PR #149); seed:rxn05609;D-mannose 1-phosphate_P Source

141. Pyrophosphate transport in via proton symport
   2 H+ [extracellular] + diphosphate [extracellular] <=> diphosphate [cytoplasm] + 2 H+ [cytoplasm]
   Note: added after the Biolog update (PR #149); seed:rxn11395;diphosphate_P Source

142. Choline phosphate intracellular transport
   choline phosphate [extracellular] <=> choline phosphate [cytoplasm]
   Note: added after the Biolog update (PR #149); choline phosphate_P Source

143. thiosulfate transport
   thiosulfate [extracellular] <=> thiosulfate [cytoplasm]
   Note: added after the Biolog update (PR #149); rhea:32807;thiosulfate_S Source

144. AMP transport in/out via proton symport
   H+ [extracellular] + AMP [extracellular] <=> AMP [cytoplasm] + H+ [cytoplasm]
   Note: added after the Biolog update (PR #149); seed:rxn05497;AMP_P Source

145. 23cAMP transport via diffusion (extracellular to periplasm)
   2',3'-cyclic AMP [extracellular] <=> 2',3'-cyclic AMP [cytoplasm]
   Note: added after the Biolog update (PR #149); seed:rxn07925;2',3'-cyclic AMP_P Source

146. Adenosine- 2'-Monophosphate transport in via proton symport
   H+ [extracellular] + adenosine 2'-phosphate [extracellular] <=> adenosine 2'-phosphate [cytoplasm] + H+ [cytoplasm]
   Note: added after the Biolog update (PR #149); seed:rxn05721;CMP_P Source

147. CMP transport in/out via proton symport
   H+ [extracellular] + CMP [extracellular] <=> CMP [cytoplasm] + H+ [cytoplasm]
   Note: added after the Biolog update (PR #149); seed:rxn05525;CMP_P Source

148. D-glucosamine transport via diffusion (extracellular to periplasm)
   D-Glucosamine [extracellular] <=> D-Glucosamine [cytoplasm]
   Note: added after the Biolog update (PR #149); seed:rxn08593;D-Glucosamine_C Source

149. Dihydroxyacetone transport via facilitated diffusion
   glycerone [extracellular] <=> glycerone [cytoplasm]
   Note: added after the Biolog update (PR #149); seed:rxn05532;glycerone_C Source

150. N-acetyl-L-glutamate transport
   N-acetyl-L-glutamate [extracellular] <=> N-acetyl-L-glutamate [cytoplasm]
   Note: added after the Biolog update (PR #149); N-acetyl-L-glutamate_N Source

151. Lipoamide transport via proton symport
   H+ [extracellular] + lipoamide [extracellular] <=> H+ [cytoplasm] + lipoamide [cytoplasm]
   Note: added after the Biolog update (PR #149); seed:rxn12577;lipoamide_S Source

152. L-methionine S-oxide transport via diffusion (extracellular)
   L-Methionine S-oxide [extracellular] <=> L-Methionine S-oxide [cytoplasm]
   Note: added after the Biolog update (PR #149); seed:rxn08915;L-Methionine S-oxide_S Source

153. Cysteamine transport via proton antiport
   H+ [extracellular] + cysteamine [extracellular] <=> H+ [cytoplasm] + cysteamine [cytoplasm]
   Note: added after the Biolog update (PR #149); seed:rxn12622;cysteamine S-phosphate_P Source

154. Ca(2+) transport
   H+ [extracellular] + Ca(2+) [extracellular] <=> H+ [cytoplasm] + Ca(2+) [cytoplasm]
   Genes: SMF1
   Note: added for BiomassUpdate (PR #174)

155. chloride transport
   chloride [extracellular] <=> chloride [cytoplasm]
   Genes: BOR1
   Note: added for BiomassUpdate (PR #174)

156. Cu2(+) transport
   H+ [extracellular] + Cu2(+) [extracellular] <=> H+ [cytoplasm] + Cu2(+) [cytoplasm]
   Genes: SMF1
   Note: added for BiomassUpdate (PR #174)

157. Mn(2+) transport
   H+ [extracellular] + Mn(2+) [extracellular] <=> H+ [cytoplasm] + Mn(2+) [cytoplasm]
   Genes: ALR1
   Note: added for BiomassUpdate (PR #174)

158. Zn(2+) transport
   H+ [extracellular] + Zn(2+) [extracellular] <=> H+ [cytoplasm] + Zn(2+) [cytoplasm]
   Genes: ZRT1 or ZRT2
   Note: added for BiomassUpdate (PR #174)

159. Mg(2+) transport
   H+ [extracellular] + Mg(2+) [extracellular] <=> H+ [cytoplasm] + Mg(2+) [cytoplasm]
   Genes: HIP1 or ALR1
   Note: added for BiomassUpdate (PR #174)

160. ethyl hexanoate transport
   ethyl hexanoate [cytoplasm] <=> ethyl hexanoate [extracellular]
   Note: added for FA ester pathways (PR #190)

161. ethyl octanoate transport
   ethyl octanoate [cytoplasm] <=> ethyl octanoate [extracellular]
   Note: added for FA ester pathways (PR #190)

162. ethyl butanoate transport
   ethyl butanoate [cytoplasm] <=> ethyl butanoate [extracellular]
   Note: added for FA ester pathways (PR #190)

163. hexyl acetate transport
   hexyl acetate [cytoplasm] => hexyl acetate [extracellular]
   Note: added for FA ester pathways (PR #190)

164. ethyl decanoate transport
   ethyl decanoate [cytoplasm] => ethyl decanoate [extracellular]
   Note: added for FA ester pathways (PR #190)

165. propanal transport, cytosol
   propanal [cytoplasm] <=> propanal [extracellular]
   Note: added for FA ester pathways (PR #190)

166. 1-propyl alcohol transport, cytosol
   propanol [cytoplasm] <=> propanol [extracellular]
   Note: added for FA ester pathways (PR #190)

167. methional transport, cytosol
   methional [cytoplasm] <=> methional [extracellular]
   Note: added for FA ester pathways (PR #190)

168. methionol transport, cytosol
   methionol [cytoplasm] <=> methionol [extracellular]
   Note: added for FA ester pathways (PR #190)

169. (4-hydroxyphenyl)acetaldehyde transport, cytosol
   (4-hydroxyphenyl)acetaldehyde [cytoplasm] <=> (4-hydroxyphenyl)acetaldehyde [extracellular]
   Note: added for FA ester pathways (PR #190)

170. tyrosol transport, cytosol
   tyrosol [cytoplasm] <=> tyrosol [extracellular]
   Note: added for FA ester pathways (PR #190)

171. tyrosyl acetate transport
   tyrosyl acetate [cytoplasm] => tyrosyl acetate [extracellular]
   Note: added for FA ester pathways (PR #190)

172. methionyl acetate transport
   methionyl acetate [cytoplasm] => methionyl acetate [extracellular]
   Note: added for FA ester pathways (PR #190)

173. propyl acetate transport
   propyl acetate [cytoplasm] => propyl acetate [extracellular]
   Note: added for FA ester pathways (PR #190)

174. ethyl-(2S)-lactate transport
   ethyl (2S)-lactate [cytoplasm] <=> ethyl (2S)-lactate [extracellular]
   Note: Volatile esters and polyphosphate curation (PR #337)

175. ethyl-(2R)-lactate transport
   ethyl (2R)-lactate [cytoplasm] <=> ethyl (2R)-lactate [extracellular]
   Note: Volatile esters and polyphosphate curation (PR #337)

176. diethyl-succinate transport
   diethyl succinate [cytoplasm] <=> diethyl succinate [extracellular]
   Note: Volatile esters and polyphosphate curation (PR #337)

177. monoethyl-succinate transport
   monoethyl succinate [cytoplasm] <=> monoethyl succinate [extracellular]
   Note: Volatile esters and polyphosphate curation (PR #337)

178. ethyl-benzoate transport
   ethyl benzoate [cytoplasm] <=> ethyl benzoate [extracellular]
   Note: Volatile esters and polyphosphate curation (PR #337)

179. ethyl-pyruvate transport
   ethyl pyruvate [cytoplasm] <=> ethyl pyruvate [extracellular]
   Note: Volatile esters and polyphosphate curation (PR #337)

180. benzyl-acetate transport
   benzyl acetate [cytoplasm] <=> benzyl acetate [extracellular]
   Note: Volatile esters and polyphosphate curation (PR #337)

181. ethyl-isobutyrate transport
   ethyl isobutyrate [cytoplasm] <=> ethyl isobutyrate [extracellular]
   Note: Volatile esters and polyphosphate curation (PR #337)

182. ethyl-2-methylbutyrate transport
   ethyl 2-methylbutyrate [cytoplasm] <=> ethyl 2-methylbutyrate [extracellular]
   Note: Volatile esters and polyphosphate curation (PR #337)

183. choline transport
   choline [extracellular] + H+ [extracellular] => choline [cytoplasm] + H+ [cytoplasm]
   Genes: HNM1

184. Protein PNS1 (pH nine-sensitive protein 1)
   choline [cytoplasm] <=> choline [extracellular]
   Genes: PNS1
   Note: added after new annotation (PR #142)

Genes: UGA4, PUT4, DAL4, ATO3, MEP1, MEP2, MEP3, HNM1, HXT15, HXT7, HXT6, HXT3, HXT13, HXT10, HXT4, HXT1, HXT5, HXT8, HXT9, HXT16, HXT2, HXT17, HXT11, MPH2, STL1, MPH3, GAL2, CIN10, GUP1, GUP2, AGP1, GAP1, TAT2, DIP5, ITR1, ITR2, FET4, FET3, CAN1, ALP1, GNP1, AGP3, AGP2, BAP2, TAT1, BAP3, MUP1, MUP3, TMS1, PHO89, PHO87, PHO90, PHO84, PHO91, NHX1, TRK1, TPO1, TPO4, NHA1, DUR3, SAM3, TPO2, TPO3, SUL1, SUL2, AQY2, AQY1, ENA5, ENA2, ENA1, DET1, YOL075C, PNS1, SMF1, BOR1, ALR1, ZRT1, ZRT2, HIP1